Coxiella_burnetii_RSA_493_SEED_model (yw595/SEED): Coenzyme A Biosynthesis
Organism: Coxiella burnetii RSA 493
9 reactions and 7 genes.

1. 5,10-Methylenetetrahydrofolate:3-methyl-2-oxobutanoate (rxn00912), EC 2.1.2.11
   H2O + 3-Methyl-2-oxobutanoate + 5-10-Methylenetetrahydrofolate ⇌ Tetrahydrofolate + 2-Dehydropantoate  (cytosol)
   Genes: peg.406

2. L-Aspartate 1-carboxy-lyase (rxn00346), EC 4.1.1.15
   L-Aspartate + H+ → CO2 + beta-Alanine  (cytosol)
   Genes: peg.404

3. (R)-Pantoate:beta-alanine ligase (AMP-forming) (rxn01791), EC 6.3.2.1
   ATP + beta-Alanine + Pantoate → PPi + AMP + PAN  (cytosol)
   Genes: peg.405

4. ATP:pantothenate 4'-phosphotransferase (rxn12510), EC 2.7.1.33
   ATP + PAN ⇌ ADP + 4-phosphopantothenate  (cytosol)
   Genes: peg.189

5. (R)-4'-Phosphopantothenate:L-cysteine ligase (rxn12512), EC 6.3.2.5
   ATP + L-Cysteine + 4-phosphopantothenate → PPi + AMP + (R)-4'-Phosphopantothenoyl-L-cysteine  (cytosol)
   Genes: peg.847

6. N-[(R)-4'-Phosphopantothenoyl]-L-cysteine carboxy-lyase (rxn02341), EC 4.1.1.36
   H+ + (R)-4'-Phosphopantothenoyl-L-cysteine → CO2 + Phosphopantetheine  (cytosol)
   Genes: peg.847

7. ATP:pantetheine-4'-phosphate adenylyltransferase (rxn02175), EC 2.7.7.3
   ATP + Phosphopantetheine ⇌ PPi + Dephospho-CoA  (cytosol)
   Genes: peg.276

8. ATP:dephospho-CoA 3'-phosphotransferase (rxn00100), EC 2.7.1.24
   ATP + Dephospho-CoA → ADP + CoA  (cytosol)
   Genes: peg.146

9. phosphopantothenate-cysteine ligase (rxn09177), EC 6.3.2.5
   CTP + L-Cysteine + 4-phosphopantothenate → PPi + CMP + (R)-4'-Phosphopantothenoyl-L-cysteine  (cytosol)
   Genes: peg.847

Genes: peg.405, peg.189, peg.406, peg.146, peg.847, peg.276, peg.404